One subsystem of GCF_001421785 (apachecolab/GEM-Generation-Pipeline), a genome-scale metabolic model of an organism or community that the file does not name: 34 reactions and 19 genes.
The model file names no subsystems; reactions are grouped by the subsystem or pathway that their identifiers have in BiGG, VMH, KEGG or MetaCyc, so a group may be only a fragment of its pathway.

1. Assumed Passive Diffusion into Extracellular Space
   (R)-Propane-1,2-diol [cytosol] <=> (R)-Propane-1,2-diol [extracellular space]

2. Acetaldehyde reversible transport
   Acetaldehyde [extracellular space] <=> Acetaldehyde [cytosol]
   Genes: none (spontaneous)

3. 2 oxoglutarate reversible transport via symport
   2-Oxoglutarate [extracellular space] + H+ [extracellular space] => 2-Oxoglutarate [cytosol] + H+ [cytosol]
   Genes: WP_056426174.1

4. L arganine reversible transport via proton symport
   L-Arginine [extracellular space] + H+ [extracellular space] => L-Arginine [cytosol] + H+ [cytosol]
   Genes: WP_235524124.1

5. ARGtiDF
   L-Arginine [extracellular space] <=> L-Arginine [cytosol]
   Genes: WP_235524124.1

6. Benzoate transport (diffusion)
   Benzoate [extracellular space] <=> Benzoate [cytosol]
   Genes: none (spontaneous)

7. CO2 transporter via diffusion
   CO2 [extracellular space] <=> CO2 [cytosol]
   Genes: none (spontaneous)

8. Deoxyadenosine transport in via proton symport
   Deoxyadenosine [extracellular space] + H+ [extracellular space] => Deoxyadenosine [cytosol] + H+ [cytosol]
   Genes: WP_235523961.1

9. Deoxycytidine transport in via proton symport
   Deoxycytidine [extracellular space] + H+ [extracellular space] => Deoxycytidine [cytosol] + H+ [cytosol]
   Genes: WP_235523961.1

10. Deoxyribose transport via ABC system
   ATP [cytosol] + Deoxyribose [extracellular space] + H2O [cytosol] => ADP [cytosol] + Deoxyribose [cytosol] + H+ [cytosol] + Phosphate [cytosol]
   Genes: WP_082441944.1

11. Deoxyuridine transport in via proton symport
   Deoxyuridine [extracellular space] + H+ [extracellular space] => Deoxyuridine [cytosol] + H+ [cytosol]
   Genes: WP_235523961.1

12. Ethanolamine transport via diffusion  extracellular
   Ethanolamine [extracellular space] <=> Ethanolamine [cytosol]

13. Iron  II  transport
   Fe2+ [extracellular space] => Fe2+ [cytosol]
   Genes: WP_056421838.1 or WP_235524054.1

14. Fructose transport via PEP:Pyr PTS (f6p generating)
   D-Fructose [extracellular space] + Phosphoenolpyruvate [cytosol] => D-Fructose 6-phosphate [cytosol] + Pyruvate [cytosol]
   Genes: WP_056424879.1

15. Fumarate transport via proton symport (2 H)
   Fumarate [extracellular space] + 2 H+ [extracellular space] => Fumarate [cytosol] + 2 H+ [cytosol]
   Genes: WP_056425094.1

16. Glycoaldehydye reversible transport
   Glycolaldehyde [extracellular space] <=> Glycolaldehyde [cytosol]

17. D-glucose transport in via proton symport
   D-Glucose [extracellular space] + H+ [extracellular space] => D-Glucose [cytosol] + H+ [cytosol]
   Genes: WP_056426675.1

18. Guanine transport
   Guanine [extracellular space] <=> Guanine [cytosol]

19. H2O transport via diffusion
   H2O [extracellular space] <=> H2O [cytosol]
   Genes: none (spontaneous)

20. Lactose transport via proton symport
   H+ [extracellular space] + Lactose [extracellular space] => H+ [cytosol] + Lactose [cytosol]

21. LYStiDF
   L-Lysine [extracellular space] <=> L-Lysine [cytosol]
   Genes: WP_235524124.1

22. Malate transport via proton symport (2 H)
   2 H+ [extracellular space] + L-Malate [extracellular space] => 2 H+ [cytosol] + L-Malate [cytosol]
   Genes: WP_056425094.1

23. Sodium transport (uniport)
   Sodium [extracellular space] => Sodium [cytosol]
   Genes: WP_162233329.1

24. Sodium proton antiporter  HNA is 11
   H+ [extracellular space] + Sodium [cytosol] => H+ [cytosol] + Sodium [extracellular space]
   Genes: WP_056425970.1 or WP_056425975.1 or WP_056425979.1 or WP_056425981.1 or WP_235524049.1

25. NO transport (diffusion)
   Nitric oxide [extracellular space] <=> Nitric oxide [cytosol]

26. Phenylacetaldehyde transport  extracellular
   Phenylacetaldehyde [cytosol] <=> Phenylacetaldehyde [extracellular space]

27. Heme transport
   Protoheme [extracellular space] <=> Protoheme [cytosol]

28. Phosphate reversible transport via symport
   H+ [extracellular space] + Phosphate [extracellular space] => H+ [cytosol] + Phosphate [cytosol]
   Genes: WP_056425076.1

29. L proline reversible transport via proton symport
   H+ [extracellular space] + L-Proline [extracellular space] => H+ [cytosol] + L-Proline [cytosol]
   Genes: WP_056423332.1

30. Spermidine transport in via proton antiport
   H+ [extracellular space] + Spermidine [cytosol] => H+ [cytosol] + Spermidine [extracellular space]
   Genes: WP_056421566.1 or WP_056426417.1

31. Uridine transport in via proton symport
   H+ [extracellular space] + Uridine [extracellular space] => H+ [cytosol] + Uridine [cytosol]
   Genes: WP_235523961.1

32. D xylose reversible transport
   D-Xylose [extracellular space] <=> D-Xylose [cytosol]

33. Ornithine transport via diffusion
   Ornithine [extracellular space] <=> Ornithine [cytosol]
   Genes: WP_235524124.1

34. Putrescine/ornithine antiporter
   Ornithine [cytosol] + Putrescine [extracellular space] <=> Ornithine [extracellular space] + Putrescine [cytosol]

Subsystem: Transport, extracellular